Pathway: Metabolic pathways - Corvus brachyrhynchos (American crow) (part 6 of 12)
KEGG pathway cbrc01100
Organism: Corvus brachyrhynchos (American crow) (Eukaryotes > Animals > Birds > Passeriformes)
The steps and any description are KEGG's general ones. This genome's genes are matched to them by orthology.

[O-glycan biosynthesis, mucin type core (module M00056, partly present)]
(5) (GalNAc)1 (GlcNAc)1 (Ser/Thr)1 <=> (GalNAc)1 (GlcNAc)2 (Ser/Thr)1. UDP-N-acetyl-D-glucosamine + G00028 <=> UDP + G00029 (R05915, EC 2.4.1.148). Catalysed by N-acetylglucosaminyltransferase 3, mucin type: GCNT3.
(6) From the product of step 1: Tn antigen <=> (GalNAc)1 (GlcNAc)1 (Ser/Thr)1. UDP-N-acetyl-D-glucosamine + Tn antigen <=> UDP + G00031 (R05910, EC 2.4.1.102). Catalysed by beta-1,3-galactosyl-O-glycosyl-glycoprotein beta-1,6-N-acetylglucosaminyltransferase: GCNT1.

[C21-Steroid hormone biosynthesis, progesterone => cortisol/cortisone (module M00109, partly present)]
(1) Progesterone <=> 17alpha-Hydroxyprogesterone. Progesterone + [Reduced NADPH---hemoprotein reductase] + Oxygen <=> 17alpha-Hydroxyprogesterone + [Oxidized NADPH---hemoprotein reductase] + H2O (R02211, EC 1.14.14.19). Catalysed by steroid 17alpha-monooxygenase / 17alpha-hydroxyprogesterone deacetylase: 103624562.
(2) 17alpha-Hydroxyprogesterone <=> 11-Deoxycortisol. 17alpha-Hydroxyprogesterone + [Reduced NADPH---hemoprotein reductase] + Oxygen <=> 11-Deoxycortisol + [Oxidized NADPH---hemoprotein reductase] + H2O (R03326, EC 1.14.14.16). Catalysed by steroid 21-monooxygenase: 103620364.
(3) 11-Deoxycortisol <=> Cortisol. Reaction R02843. No gene is listed for this step.
(4) Cortisol <=> Cortisone. Cortisol + NAD+ <=> Cortisone + NADH + H+ (R02834, EC 1.1.1.-). Catalysed by corticosteroid 11-beta-dehydrogenase isozyme 2: HSD11B2 (103620274). Alternatively: Cortisol + NADP+ <=> Cortisone + NADPH + H+ (R02836, EC 1.1.1.146). Catalysed by corticosteroid 11-beta-dehydrogenase isozyme 1: 103620349, 103620381, HSD11B1L (103622116).

[Catecholamine biosynthesis, tyrosine => dopamine => noradrenaline => adrenaline (module M00042, partly present)]
(1) L-Tyrosine <=> 3,4-Dihydroxy-L-phenylalanine. L-Tyrosine + Oxygen <=> 3,4-Dihydroxy-L-phenylalanine + H2O (R00731, EC 1.14.18.1). Catalysed by tyrosinase: TYR (103616715). Alternatively: Tetrahydrobiopterin + L-Tyrosine + Oxygen <=> 3,4-Dihydroxy-L-phenylalanine + Dihydrobiopterin + H2O (R01815, EC 1.14.16.2). Catalysed by tyrosine 3-monooxygenase: 103618194, TH (103624929).
(2) 3,4-Dihydroxy-L-phenylalanine <=> Dopamine. 3,4-Dihydroxy-L-phenylalanine <=> Dopamine + CO2 (R02080, EC 4.1.1.28). Catalysed by aromatic-L-amino-acid/L-tryptophan decarboxylase: DDC.
(3) Dopamine <=> L-Noradrenaline. Dopamine + 2 Ascorbate + Oxygen <=> L-Noradrenaline + 2 Monodehydroascorbate + H2O (R02535, EC 1.14.17.1). Catalysed by dopamine beta-monooxygenase: DBH (103623244).
(4) L-Noradrenaline <=> L-Adrenaline. Reaction R02533. No gene is listed for this step.

[Betaine degradation, bacteria, betaine => pyruvate (module M00975, partly present)]
(1) Betaine <=> N,N-Dimethylglycine. Reaction R13016. No gene is listed for this step.
(2) N,N-Dimethylglycine <=> Sarcosine. Reaction R01565 (DMGDH), as in step 2 of module M00974.
(3) Sarcosine <=> Glycine. Sarcosine + H2O + Oxygen <=> Glycine + Formaldehyde + Hydrogen peroxide (R00610, EC 1.5.3.1). Catalysed by sarcosine oxidase / L-pipecolate oxidase: PIPOX (103616258).
(4) Glycine <=> L-Serine. Reaction R00945 (SHMT2, SHMT1), as in step 1 of module M00141.
(5) L-Serine <=> Pyruvate. L-Serine <=> Pyruvate + Ammonia (R00220, EC 4.3.1.17, 4.3.1.19). Catalysed by threonine dehydratase: 103623745; L-serine/L-threonine ammonia-lyase: SDSL (103623786).

[Inositol phosphate metabolism, Ins(1,3,4,5)P4 => Ins(1,3,4)P3 => myo-inositol (module M00131, partly present)]
(1) 1D-myo-Inositol 1,3,4,5-tetrakisphosphate <=> 1D-myo-Inositol 1,3,4-trisphosphate. 1D-myo-Inositol 1,3,4,5-tetrakisphosphate + H2O <=> 1D-myo-Inositol 1,3,4-trisphosphate + Orthophosphate (R03430, EC 3.1.3.56). Catalysed by inositol polyphosphate 5-phosphatase INPP5A: INPP5A (103615323); inositol polyphosphate 5-phosphatase INPP5J/K: INPP5K (103621513), INPP5J (103623775).
(2) 1D-myo-Inositol 1,3,4-trisphosphate <=> D-myo-Inositol 3,4-bisphosphate. Reaction R03427. No gene is listed for this step.
(3) D-myo-Inositol 3,4-bisphosphate <=> 1D-myo-Inositol 3-phosphate. D-myo-Inositol 3,4-bisphosphate + H2O <=> 1D-myo-Inositol 3-phosphate + Orthophosphate (R04372, EC 3.1.3.66). Catalysed by inositol polyphosphate-4-phosphatase: INPP4B (103614495), INPP4A (103617506).
(4) 1D-myo-Inositol 3-phosphate <=> myo-Inositol. 1D-myo-Inositol 3-phosphate + H2O <=> myo-Inositol + Orthophosphate (R01187, EC 3.1.3.25). Catalysed by myo-inositol-1(or 4)-monophosphatase: IMPA2 (103612450), IMPA1 (103620415).

[Glycosaminoglycan biosynthesis, linkage tetrasaccharide (module M00057, partly present)]
(1) [Protein]-L-serine <=> (Xyl)1 (Ser)1. UDP-D-xylose + [Protein]-L-serine <=> UDP + G00154 (R05925, EC 2.4.2.26). Catalysed by protein xylosyltransferase: XYLT1 (103615636), XYLT2 (103625063).
(2) (Xyl)1 (Ser)1 <=> (Gal)1 (Xyl)1 (Ser)1. UDP-D-galactose + G00154 <=> UDP + G00155 (R05926, EC 2.4.1.133). Catalysed by xylosylprotein 4-beta-galactosyltransferase: B4GALT7 (103611563).
(3) (Gal)1 (Xyl)1 (Ser)1 <=> (Gal)2 (Xyl)1 (Ser)1. UDP-D-galactose + G00155 <=> UDP + G00156 (R05927, EC 2.4.1.134). Catalysed by galactosylxylosylprotein 3-beta-galactosyltransferase: B3GALT6 (103622302).
(4) (Gal)2 (Xyl)1 (Ser)1 <=> (Gal)2 (GlcA)1 (Xyl)1 (Ser)1. Reaction R05928. No gene is listed for this step.

[Lipoic acid biosynthesis, plants and bacteria, octanoyl-ACP => dihydrolipoyl-E2/H (module M00881, partly present)]
(1) Octanoyl-[acp] <=> [Lipoyl-carrier protein E2]-N6-octanoyl-L-lysine. Octanoyl-[acp] + Lipoyl-carrier protein E2 <=> [Lipoyl-carrier protein E2]-N6-octanoyl-L-lysine + Acyl-carrier protein (R12427, EC 2.3.1.181). Catalysed by lipoyltransferase 1: LIPT1 (103617511).
(2) [Lipoyl-carrier protein E2]-N6-octanoyl-L-lysine <=> Enzyme N6-(dihydrolipoyl)lysine. [Lipoyl-carrier protein E2]-N6-octanoyl-L-lysine + [Fe-S] cluster scaffold protein carrying a [4Fe-4S]2+ cluster + 2 S-Adenosyl-L-methionine + 2 Reduced [2Fe-2S] ferredoxin + 8 H+ <=> Enzyme N6-(dihydrolipoyl)lysine + [Fe-S] cluster scaffold protein + 2 Hydrogen sulfide + 4 Fe2+ + 2 L-Methionine + 2 5'-Deoxyadenosine + 2 Oxidized [2Fe-2S] ferredoxin (R12423, EC 2.8.1.8). Catalysed by lipoyl synthase: LIAS (103622523).
(3) From the substrate of step 1: Octanoyl-[acp] <=> [Glycine cleavage system H]-N6-octanoyl-L-lysine. Reaction R12428. No gene is listed for this step.
(4) [Glycine cleavage system H]-N6-octanoyl-L-lysine <=> Dihydrolipoylprotein. [Glycine cleavage system H]-N6-octanoyl-L-lysine + [Fe-S] cluster scaffold protein carrying a [4Fe-4S]2+ cluster + 2 S-Adenosyl-L-methionine + 2 Reduced [2Fe-2S] ferredoxin + 8 H+ <=> Dihydrolipoylprotein + [Fe-S] cluster scaffold protein + 2 Hydrogen sulfide + 4 Fe2+ + 2 L-Methionine + 2 5'-Deoxyadenosine + 2 Oxidized [2Fe-2S] ferredoxin (R12424, EC 2.8.1.8). Catalysed by lipoyl synthase: LIAS.

[Conjugated bile acid biosynthesis, cholate => taurocholate/glycocholate (module M00106, partly present)]
(1) Cholic acid <=> Choloyl-CoA. Reaction R02794. No gene is listed for this step.
(2) Choloyl-CoA <=> Taurocholate. Choloyl-CoA + Taurine <=> CoA + Taurocholate (R03720, EC 2.3.1.65). Catalysed by bile acid-CoA:amino acid N-acyltransferase: 103611827.
(3) From the product of step 1: Choloyl-CoA <=> Glycocholate. Choloyl-CoA + Glycine <=> CoA + Glycocholate (R03718, EC 2.3.1.65). Catalysed by bile acid-CoA:amino acid N-acyltransferase: 103611827.

[Phosphatidylethanolamine (PE) biosynthesis, PA => PS => PE (module M00093, partly present)]
(1) Phosphatidate <=> CDP-diacylglycerol. CTP + Phosphatidate <=> Diphosphate + CDP-diacylglycerol (R01799, EC 2.7.7.41). Catalysed by phosphatidate cytidylyltransferase: CDS1 (103622399), CDS2 (103622627).
(2) CDP-diacylglycerol <=> Phosphatidylserine. Reaction R01800. No gene is listed for this step.
(3) Phosphatidylserine <=> Phosphatidylethanolamine. Phosphatidylserine <=> Phosphatidylethanolamine + CO2 (R02055, EC 4.1.1.65). Catalysed by phosphatidylserine decarboxylase: PISD (103614186).

[Further reactions]
Obtusifoliol <=> 4alpha-Methyl-5alpha-ergosta-8,14,24(28)-trien-3beta-ol. Obtusifoliol + 3 [Reduced NADPH---hemoprotein reductase] + 3 Oxygen <=> 4alpha-Methyl-5alpha-ergosta-8,14,24(28)-trien-3beta-ol + Formate + 3 [Oxidized NADPH---hemoprotein reductase] + 4 H2O (R05731, EC 1.14.14.154). Catalysed by sterol 14alpha-demethylase: 103612285.
Delta7-Avenasterol <=> 5-Dehydroavenasterol. Delta7-Avenasterol + 2 Ferrocytochrome b5 + Oxygen + 2 H+ <=> 5-Dehydroavenasterol + 2 Ferricytochrome b5 + 2 H2O (R07486, EC 1.14.19.20). Catalysed by Delta7-sterol 5-desaturase: SC5D.
5-Dehydroavenasterol <=> Isofucosterol (R07487, EC 1.3.1.21). Catalysed by 7-dehydrocholesterol reductase: DHCR7.
Isofucosterol <=> beta-Sitosterol. Isofucosterol + NADPH + H+ <=> beta-Sitosterol + NADP+ (R07488, EC 1.3.1.-). Catalysed by Delta24-sterol reductase: DHCR24.
Episterol <=> 5-Dehydroepisterol. Episterol + 2 Ferrocytochrome b5 + Oxygen + 2 H+ <=> 5-Dehydroepisterol + 2 Ferricytochrome b5 + 2 H2O (R07491, EC 1.14.19.20). Catalysed by Delta7-sterol 5-desaturase: SC5D.
5-Dehydroepisterol <=> 24-Methylenecholesterol (R07492, EC 1.3.1.21). Catalysed by 7-dehydrocholesterol reductase: DHCR7.
24-Methylenecholesterol <=> Campesterol. 24-Methylenecholesterol + NADPH + H+ <=> Campesterol + NADP+ (R07493, EC 1.3.1.-). Catalysed by Delta24-sterol reductase: DHCR24.
(3S)-Citramalyl-CoA <=> Acetyl-CoA + Pyruvate (R00237, EC 4.1.3.25). Catalysed by (S)-citramalyl-CoA lyase: CLYBL (103614474).
OPC8-CoA <=> trans-2-Enoyl-OPC8-CoA. OPC8-CoA + FAD <=> trans-2-Enoyl-OPC8-CoA + FADH2 (R07888, EC 1.3.3.6). Catalysed by acyl-CoA oxidase: ACOX1, ACOX3.
3-Oxo-OPC8-CoA <=> OPC6-CoA. OPC6-CoA + Acetyl-CoA <=> CoA + 3-Oxo-OPC8-CoA (R07891, EC 2.3.1.16). Catalysed by acetyl-CoA acyltransferase 1: ACAA1.
OPC6-CoA <=> trans-2-Enoyl-OPC6-CoA. OPC6-CoA + FAD <=> trans-2-Enoyl-OPC6-CoA + FADH2 (R07892, EC 1.3.3.6). Catalysed by acyl-CoA oxidase: ACOX1, ACOX3.
3-Oxo-OPC6-CoA <=> OPC4-CoA. OPC4-CoA + Acetyl-CoA <=> CoA + 3-Oxo-OPC6-CoA (R07895, EC 2.3.1.16). Catalysed by acetyl-CoA acyltransferase 1: ACAA1.
OPC4-CoA <=> trans-2-Enoyl-OPC4-CoA. OPC4-CoA + FAD <=> trans-2-Enoyl-OPC4-CoA + FADH2 (R07896, EC 1.3.3.6). Catalysed by acyl-CoA oxidase: ACOX1, ACOX3.
3-Oxo-OPC4-CoA <=> (+)-7-Isojasmonic acid CoA. (+)-7-Isojasmonic acid CoA + Acetyl-CoA <=> CoA + 3-Oxo-OPC4-CoA (R07899, EC 2.3.1.16). Catalysed by acetyl-CoA acyltransferase 1: ACAA1.
Citrate <=> Acetyl-CoA. ATP + Citrate + CoA <=> ADP + Orthophosphate + Acetyl-CoA + Oxaloacetate (R00352, EC 2.3.3.8). Catalysed by ATP citrate (pro-S)-lyase: ACLY (103619537).
(2S)-Ethylmalonyl-CoA <=> (2R)-Ethylmalonyl-CoA (R09979, EC 5.1.99.1). Catalysed by methylmalonyl-CoA/ethylmalonyl-CoA epimerase: MCEE.
2-Oxoglutarate <=> L-Glutamate. L-Glutamate + NADP+ + H2O <=> 2-Oxoglutarate + Ammonia + NADPH + H+ (R00248, EC 1.4.1.3). Catalysed by glutamate dehydrogenase (NAD(P)+): GLUD1 (103623732).
3-Methyl-2-oxobutanoic acid <=> L-Valine. L-Valine + 2-Oxoglutarate <=> 3-Methyl-2-oxobutanoic acid + L-Glutamate (R01214, EC 2.6.1.42). Catalysed by branched-chain amino acid aminotransferase: BCAT1.
(S)-3-Methyl-2-oxopentanoic acid <=> L-Isoleucine. L-Isoleucine + 2-Oxoglutarate <=> (S)-3-Methyl-2-oxopentanoic acid + L-Glutamate (R02199, EC 2.6.1.42). Catalysed by branched-chain amino acid aminotransferase: BCAT1.
D-Glycerate <=> 2-Phospho-D-glycerate. D-Glycerate + ATP <=> 2-Phospho-D-glycerate + ADP (R08572, EC 2.7.1.165). Catalysed by glycerate 2-kinase: GLYCTK (103614275).
Malonyl-[acp] methyl ester <=> 3-Ketoglutaryl-[acp] methyl ester. Malonyl-[acp] methyl ester + Malonyl-[acyl-carrier protein] <=> 3-Ketoglutaryl-[acp] methyl ester + CO2 + Acyl-carrier protein (R10115, EC 2.3.1.179). Catalysed by 3-oxoacyl-[acyl-carrier-protein] synthase II: OXSM.
Glutaryl-[acp] methyl ester <=> 3-Ketopimeloyl-[acp] methyl ester. Glutaryl-[acp] methyl ester + Malonyl-[acyl-carrier protein] <=> 3-Ketopimeloyl-[acp] methyl ester + CO2 + Acyl-carrier protein (R10119, EC 2.3.1.179). Catalysed by 3-oxoacyl-[acyl-carrier-protein] synthase II: OXSM.
alpha-D-Sedoheptulopyranose 7-phosphate <=> 2-epi-5-epi-Valiolone. alpha-D-Sedoheptulopyranose 7-phosphate <=> 2-epi-5-epi-Valiolone + Orthophosphate (R10937, EC 4.2.3.152). Catalysed by 2-epi-5-epi-valiolone synthase: 103624386.
Dodecanoyl-[acyl-carrier protein] <=> Dodecanoic acid. Dodecanoyl-[acyl-carrier protein] + H2O <=> Acyl-carrier protein + Dodecanoic acid (R04014, EC 3.1.2.21). Catalysed by medium-chain acyl-[acyl-carrier-protein] hydrolase: OLAH (103612339).
Uridine <=> alpha-D-Ribose 1-phosphate. Uridine + Orthophosphate <=> Uracil + alpha-D-Ribose 1-phosphate (R01876, EC 2.4.2.3). Catalysed by uridine phosphorylase: UPP2 (103616775), UPP1 (103618770).
Riboflavin <=> FMN. ATP + Riboflavin <=> ADP + FMN (R00549, EC 2.7.1.26). Catalysed by riboflavin kinase: RFK (103616469).
FMN <=> FAD. ATP + FMN <=> Diphosphate + FAD (R00161, EC 2.7.7.2). Catalysed by FAD synthetase: FLAD1 (103611323).
5-Methoxy-2-methyl-3-(all-trans-polyprenyl)benzene-1,4-diol <=> 3-Demethylubiquinol. 5-Methoxy-2-methyl-3-(all-trans-polyprenyl)benzene-1,4-diol + Reduced acceptor + Oxygen <=> 3-Demethylubiquinol + Acceptor + H2O (R12067, EC 1.14.99.60). Catalysed by 3-demethoxyubiquinol 3-hydroxylase: COQ7.
L-Cystathionine <=> L-Homocysteine. L-Cystathionine + H2O <=> L-Homocysteine + Ammonia + Pyruvate (R01286, EC 4.4.1.13). Catalysed by kynurenine---oxoglutarate transaminase / cysteine-S-conjugate beta-lyase / glutamine---phenylpyruvate transaminase: KYAT3 (103612609), KYAT1 (103623176).
L-Homocysteine <=> L-Methionine. 5-Methyltetrahydrofolate + L-Homocysteine <=> Tetrahydrofolate + L-Methionine (R00946, EC 2.1.1.13). Catalysed by 5-methyltetrahydrofolate--homocysteine methyltransferase: MTR (103624148).
Cob(II)yrinate a,c diamide <=> Adenosyl cobyrinate a,c diamide. 2 ATP + 2 Cob(II)yrinate a,c diamide + [Reduced NADPH---hemoprotein reductase] <=> 2 Triphosphate + 2 Adenosyl cobyrinate a,c diamide + [Oxidized NADPH---hemoprotein reductase] (R12184, EC 2.5.1.17). Catalysed by cob(I)alamin adenosyltransferase: MMAB (103616068).
5-Carboxy-2-pentenoyl-CoA <=> (3S)-3-Hydroxyadipyl-CoA. 5-Carboxy-2-pentenoyl-CoA + H2O <=> (3S)-3-Hydroxyadipyl-CoA (R06942, EC 4.2.1.17). Catalysed by enoyl-CoA hydratase: ECHS1; enoyl-CoA hydratase / 3-hydroxyacyl-CoA dehydrogenase / 3,2-trans-enoyl-CoA isomerase: EHHADH; enoyl-CoA hydratase / long-chain 3-hydroxyacyl-CoA dehydrogenase: HADHA.
(3S)-3-Hydroxyadipyl-CoA <=> 3-Oxoadipyl-CoA. (3S)-3-Hydroxyadipyl-CoA + NAD+ <=> 3-Oxoadipyl-CoA + NADH + H+ (R06941, EC 1.1.1.35). Catalysed by 3-hydroxyacyl-CoA dehydrogenase: HADH; enoyl-CoA hydratase / 3-hydroxyacyl-CoA dehydrogenase / 3,2-trans-enoyl-CoA isomerase: EHHADH.
Coproporphyrin III <=> Fe-coproporphyrin III. Fe-coproporphyrin III + 2 H+ <=> Coproporphyrin III + Fe2+ (R11329, EC 4.99.1.9). Catalysed by protoporphyrin/coproporphyrin ferrochelatase: FECH.
D-Fructose 6-phosphate <=> D-Mannose 6-phosphate. D-Mannose 6-phosphate <=> D-Fructose 6-phosphate (R00772, EC 5.3.1.8). Catalysed by mannose-6-phosphate isomerase: MPI (103622918).
Oxaloacetate <=> L-Aspartate. L-Aspartate + 2-Oxoglutarate <=> Oxaloacetate + L-Glutamate (R00355, EC 2.6.1.1). Catalysed by aspartate aminotransferase, cytoplasmic: GOT1; aspartate aminotransferase, mitochondrial: GOT2.
Pyruvate <=> L-Alanine. L-Alanine + 2-Oxoglutarate <=> Pyruvate + L-Glutamate (R00258, EC 2.6.1.2). Catalysed by alanine transaminase: GPT (103618706), GPT2 (103620203).
Glycine <=> 5-Aminolevulinate. Succinyl-CoA + Glycine <=> 5-Aminolevulinate + CoA + CO2 (R00830, EC 2.3.1.37). Catalysed by 5-aminolevulinate synthase: ALAS1 (103614378).
(R)-4'-Phosphopantothenoyl-L-cysteine <=> Pantetheine 4'-phosphate. (R)-4'-Phosphopantothenoyl-L-cysteine <=> Pantetheine 4'-phosphate + CO2 (R03269, EC 4.1.1.36). Catalysed by phosphopantothenoylcysteine decarboxylase: PPCDC (103622920).
7,8-Dihydroneopterin 3'-triphosphate <=> 6-Carboxy-5,6,7,8-tetrahydropterin. 7,8-Dihydroneopterin 3'-triphosphate + H2O <=> 6-Carboxy-5,6,7,8-tetrahydropterin + Acetaldehyde + Triphosphate (R09959, EC 4.1.2.50). Catalysed by 6-pyruvoyltetrahydropterin/6-carboxytetrahydropterin synthase: PTS.
Acetate <=> Acetyl-CoA. ATP + Acetate + CoA <=> AMP + Diphosphate + Acetyl-CoA (R00235, EC 6.2.1.1). Catalysed by acetyl-CoA synthetase: ACSS2 (103616236), ACSS1 (103617478), 103621027.
2-Oxo-3-hydroxy-4-phosphobutanoate <=> O-Phospho-4-hydroxy-L-threonine. O-Phospho-4-hydroxy-L-threonine + 2-Oxoglutarate <=> 2-Oxo-3-hydroxy-4-phosphobutanoate + L-Glutamate (R05085, EC 2.6.1.52). Catalysed by phosphoserine aminotransferase: PSAT1.
Pyridoxine phosphate <=> Pyridoxal phosphate. Pyridoxine phosphate + Oxygen <=> Hydrogen peroxide + Pyridoxal phosphate (R00278, EC 1.4.3.5). Catalysed by pyridoxamine 5'-phosphate oxidase: PNPO (103619950).
Thiamin monophosphate <=> Thiamine. Thiamin monophosphate + H2O <=> Thiamine + Orthophosphate (R02135, EC 3.1.3.1, 3.1.3.2). Catalysed by alkaline phosphatase: ALPL, ALPI, 103625199; low molecular weight phosphotyrosine protein phosphatase: ACP1 (103612199).
Thiamine <=> Thiamin diphosphate. ATP + Thiamine <=> AMP + Thiamin diphosphate (R00619, EC 2.7.6.2). Catalysed by thiamine pyrophosphokinase: TPK1 (103615834).
L-Tryptophan <=> Tryptamine. L-Tryptophan <=> Tryptamine + CO2 (R00685, EC 4.1.1.105, 4.1.1.28). Catalysed by aromatic-L-amino-acid/L-tryptophan decarboxylase: DDC.
2-trans,6-trans-Farnesal <=> Farnesoic acid. 2-trans,6-trans-Farnesal + NAD+ + H2O <=> Farnesoic acid + NADH + H+ (R08146, EC 1.2.1.3). Catalysed by aldehyde dehydrogenase (NAD+): 103613337, 103613414, ALDH2.
Pregnenolone <=> Progesterone. Pregnenolone + NAD+ <=> Progesterone + NADH + H+ (R02216, EC 1.1.1.145, 5.3.3.1). Catalysed by 3beta-hydroxy-Delta5-steroid dehydrogenase / steroid Delta-isomerase: 103613933.
Urate <=> 5-Hydroxyisourate. Urate + Oxygen + H2O <=> 5-Hydroxyisourate + Hydrogen peroxide (R02106, EC 1.7.3.3). Catalysed by urate oxidase: 103612803.
L-Threonine <=> 2-Oxobutanoate. L-Threonine <=> 2-Oxobutanoate + Ammonia (R00996, EC 4.3.1.19). Catalysed by threonine dehydratase: 103623745; L-serine/L-threonine ammonia-lyase: SDSL.
L-Cystathionine <=> L-Cysteine. L-Cystathionine + H2O <=> L-Cysteine + Ammonia + 2-Oxobutanoate (R01001, EC 4.4.1.1). Catalysed by cystathionine gamma-lyase: 103621160, 103621814, 103621866.
L-Tyrosine <=> Tyramine. L-Tyrosine <=> Tyramine + CO2 (R00736, EC 4.1.1.28). Catalysed by aromatic-L-amino-acid/L-tryptophan decarboxylase: DDC.
Ammonia <=> L-Glutamine. ATP + L-Glutamate + Ammonia <=> ADP + Orthophosphate + L-Glutamine (R00253, EC 6.3.1.2). Catalysed by glutamine synthetase: GLUL (103612510), 103619753.
(2R)-3-Sulfolactate <=> 3-Sulfopyruvate. (2R)-3-Sulfolactate + NAD+ <=> 3-Sulfopyruvate + NADH + H+ (R07136, EC 1.1.1.37). Catalysed by malate dehydrogenase: MDH1; malate dehydrogenase: MDH2.
N-Acetylornithine <=> L-Ornithine. N-Acetylornithine + H2O <=> Acetate + L-Ornithine (R00669, EC 3.5.1.14). Catalysed by aminoacylase: 103614277.
L-Aspartate <=> beta-Alanine. L-Aspartate <=> beta-Alanine + CO2 (R00489, EC 4.1.1.11, 4.1.1.15). Catalysed by glutamate decarboxylase: GAD1, GAD2; sulfinoalanine decarboxylase / aspartate 1-decarboxylase: GADL1 (103614103), CSAD (103614955).
Pantothenate <=> D-4'-Phosphopantothenate. ATP + Pantothenate <=> ADP + D-4'-Phosphopantothenate (R03018, EC 2.7.1.33). Catalysed by type II pantothenate kinase: PANK2 (103621155), PANK1 (103624504), PANK3 (103624878).
(GlcNAc)2 (Man)9 (Asn)1 <=> (GlcNAc)2 (Man)8 (Asn)1. H2O + G00011 <=> D-Mannose + G10694 (R06722, EC 3.2.1.209). Catalysed by endoplasmic reticulum Man9GlcNAc2 1,2-alpha-mannosidase: MAN1B1 (103625032).
(GlcNAc)2 (Man)8 (Asn)1 <=> (GlcNAc)2 (Man)5 (Asn)1. G10694 + 3 H2O <=> G00012 + 3 D-Mannose (R12479, EC 3.2.1.113). Catalysed by mannosyl-oligosaccharide alpha-1,2-mannosidase: MAN1A2 (103614049), MAN1C1 (103616815), MAN1A1 (103619410).
Acetoacetate <=> (R)-3-Hydroxybutanoate. (R)-3-Hydroxybutanoate + NAD+ <=> Acetoacetate + NADH + H+ (R01361, EC 1.1.1.30). Catalysed by 3-hydroxybutyrate dehydrogenase: BDH1 (103624815), 103624851.
Spermine <=> 3-Aminopropanal. Spermine + Oxygen + H2O <=> Spermidine + 3-Aminopropanal + Hydrogen peroxide (R09076, EC 1.5.3.16). Catalysed by spermine oxidase: SMOX (103621122).
3-Aminopropanal <=> beta-Alanine. 3-Aminopropanal + NAD+ + H2O <=> beta-Alanine + NADH + H+ (R00904, EC 1.2.1.3, 1.2.1.5). Catalysed by aldehyde dehydrogenase (NAD+): 103613337, 103613414, ALDH2; aldehyde dehydrogenase (NAD(P)+): 103615237, 103615250; aldehyde dehydrogenase family 9 member A1: ALDH9A1; aldehyde dehydrogenase family 7 member A1: ALDH7A1.
dTDP-glucose <=> dTDP-4-oxo-6-deoxy-D-glucose. dTDP-glucose <=> dTDP-4-oxo-6-deoxy-D-glucose + H2O (R06513, EC 4.2.1.46). Catalysed by dTDP-glucose 4,6-dehydratase: TGDS (103614488).
N-Acetyl-alpha-D-galactosamine 1-phosphate <=> UDP-N-acetyl-D-galactosamine. UTP + N-Acetyl-alpha-D-galactosamine 1-phosphate <=> Diphosphate + UDP-N-acetyl-D-galactosamine (R10183, EC 2.7.7.83). Catalysed by UDP-N-acetylglucosamine/UDP-N-acetylgalactosamine diphosphorylase: UAP1.
Progesterone <=> 11-Deoxycorticosterone. Progesterone + [Reduced NADPH---hemoprotein reductase] + Oxygen <=> 11-Deoxycorticosterone + [Oxidized NADPH---hemoprotein reductase] + H2O (R02213, EC 1.14.14.16). Catalysed by steroid 21-monooxygenase: 103620364.
Glycerone <=> Glycerone phosphate. ATP + Glycerone <=> ADP + Glycerone phosphate (R01011, EC 2.7.1.29). Catalysed by triose/dihydroxyacetone kinase / FAD-AMP lyase (cyclizing): TKFC (103611844).
L-Arginine <=> Agmatine. L-Arginine <=> Agmatine + CO2 (R00566, EC 4.1.1.19). Catalysed by arginine decarboxylase: AZIN2 (103616845).
(S)-Malate <=> Pyruvate + CO2. (S)-Malate + NADP+ <=> Pyruvate + CO2 + NADPH + H+ (R00216, EC 1.1.1.40). Catalysed by malate dehydrogenase (oxaloacetate-decarboxylating)(NADP+): ME3 (103616709), ME1 (103621422).
Sulfate <=> Adenylyl sulfate. ATP + Sulfate <=> Diphosphate + Adenylyl sulfate (R00529, EC 2.7.7.4). Catalysed by 3'-phosphoadenosine 5'-phosphosulfate synthase: PAPSS2 (103615276), PAPSS1 (103617326).
Adenylyl sulfate <=> 3'-Phosphoadenylyl sulfate. ATP + Adenylyl sulfate <=> ADP + 3'-Phosphoadenylyl sulfate (R00509, EC 2.7.1.25). Catalysed by 3'-phosphoadenosine 5'-phosphosulfate synthase: PAPSS2, PAPSS1.
2,5-Dioxopentanoate <=> 2-Oxoglutarate. 2,5-Dioxopentanoate + NADP+ + H2O <=> 2-Oxoglutarate + NADPH + H+ (R00264, EC 1.2.1.3). Catalysed by aldehyde dehydrogenase (NAD+): 103613337, 103613414, ALDH2.
Phenylpyruvate <=> L-Phenylalanine. L-Phenylalanine + 2-Oxoglutarate <=> Phenylpyruvate + L-Glutamate (R00694, EC 2.6.1.1, 2.6.1.5). Catalysed by tyrosine aminotransferase: TAT; aspartate aminotransferase, cytoplasmic: GOT1; aspartate aminotransferase, mitochondrial: GOT2.
Dihydrolipoylprotein <=> Enzyme N6-(dihydrolipoyl)lysine. Dihydrolipoylprotein + Lipoyl-carrier protein E2 <=> Glycine cleavage system H + Enzyme N6-(dihydrolipoyl)lysine (R12432, EC 2.3.1.204). Catalysed by lipoyltransferase 1: LIPT1.
L-Glutamate 5-semialdehyde <=> L-Glutamate. L-Glutamate 5-semialdehyde + NADP+ + H2O <=> L-Glutamate + NADPH + H+ (R13148, EC 1.2.1.88). Catalysed by 1-pyrroline-5-carboxylate dehydrogenase: ALDH4A1 (103619990).
D-Mannose 6-phosphate <=> 3-Deoxy-D-glycero-D-galacto-non-2-ulopyranosonate 9-phosphate. Phosphoenolpyruvate + D-Mannose 6-phosphate + H2O <=> 3-Deoxy-D-glycero-D-galacto-non-2-ulopyranosonate 9-phosphate + Orthophosphate (R11439, EC 2.5.1.132). Catalysed by sialic acid synthase: NANS.
3-Deoxy-D-glycero-D-galacto-non-2-ulopyranosonate <=> CMP-3-deoxy-D-glycero-D-galacto-non-2-ulopyranosonate. CTP + 3-Deoxy-D-glycero-D-galacto-non-2-ulopyranosonate <=> Diphosphate + CMP-3-deoxy-D-glycero-D-galacto-non-2-ulopyranosonate (R11441, EC 2.7.7.92). Catalysed by N-acylneuraminate/3-deoxy-D-glycero-D-galacto-nononate cytidylyltransferase: CMAS.
UDP-glucuronate <=> UDP-D-xylose. UDP-glucuronate <=> UDP-D-xylose + CO2 (R01384, EC 4.1.1.35). Catalysed by UDP-glucuronate decarboxylase: UXS1 (103617538).
L-Ornithine <=> Putrescine. L-Ornithine <=> Putrescine + CO2 (R00670, EC 4.1.1.17). Catalysed by ornithine decarboxylase: ODC1 (103622776).
Sphingosine 1-phosphate <=> Ethanolamine phosphate. Sphingosine 1-phosphate <=> Ethanolamine phosphate + Hexadecenal (R06516, EC 4.1.2.27). Catalysed by sphinganine-1-phosphate aldolase: SGPL1 (103623709).
Lc3Cer <=> Paragloboside. UDP-D-galactose + Lc3Cer <=> UDP + Paragloboside (R05977, EC 2.4.1.275, 2.4.1.-). Catalysed by beta-1,4-galactosyltransferase 2: B4GALT2; beta-1,4-galactosyltransferase 3: 103613892; beta-1,4-galactosyltransferase 4: B4GALT4 (103613891).
Hexadecanoic acid <=> Palmitoyl-CoA. ATP + Hexadecanoic acid + CoA <=> AMP + Palmitoyl-CoA + Diphosphate (R01280, EC 6.2.1.3). Catalysed by long-chain-fatty-acid---CoA ligase: ACSL3 (103611994), ACSL5 (103616273), ACSL4 (103621655), ACSL1 (103622491), ACSL6 (103624213); long-chain-fatty-acid---CoA ligase: ACSBG2 (103622104), ACSBG1 (103622968).
Ubiquinone + NADH + H+ => Ubiquinol + NAD+. Ubiquinone + NADH + H+ + 4 H+ <=> Ubiquinol + NAD+ + 4 H+ (R11945, EC 7.1.1.2). Catalysed by NADH dehydrogenase (ubiquinone) Fe-S protein 1: NDUFS1 (103616521); NADH dehydrogenase (ubiquinone) Fe-S protein 2: NDUFS2 (103611560); NADH dehydrogenase (ubiquinone) Fe-S protein 3: NDUFS3 (103620919); NADH dehydrogenase (ubiquinone) Fe-S protein 7: NDUFS7 (103622190); NADH dehydrogenase (ubiquinone) Fe-S protein 8: NDUFS8 (103615251); NADH dehydrogenase (ubiquinone) flavoprotein 1: NDUFV1 (103615231); NADH dehydrogenase (ubiquinone) flavoprotein 2: NDUFV2 (103612444).
Ubiquinone + Succinate <=> Ubiquinol + Fumarate (R13223, EC 1.3.5.1). Catalysed by succinate dehydrogenase (ubiquinone) flavoprotein subunit: SDHA; succinate dehydrogenase (ubiquinone) iron-sulfur subunit: SDHB.
D-Ribose 5-phosphate <=> 5-Phospho-alpha-D-ribose 1-diphosphate. ATP + D-Ribose 5-phosphate <=> AMP + 5-Phospho-alpha-D-ribose 1-diphosphate (R01049, EC 2.7.6.1). Catalysed by ribose-phosphate pyrophosphokinase: PRPS2 (103611726), PRPS1 (103617850).
(Glc)3 (GlcNAc)2 (Man)9 (PP-Dol)1 + Protein asparagine <=> Dolichyl diphosphate + (Glc)3 (GlcNAc)2 (Man)9 (Asn)1. Protein asparagine + G00008 <=> Dolichyl diphosphate + G00009 (R05976, EC 2.4.99.18). Catalysed by dolichyl-diphosphooligosaccharide---protein glycosyltransferase subunit 4: OST4 (108448990); dolichyl-diphosphooligosaccharide---protein glycosyltransferase: STT3B (103614102), STT3A (103618473); dolichyl-diphosphooligosaccharide---protein glycosyltransferase subunit 1 (ribophorin I): RPN1 (103614414); dolichyl-diphosphooligosaccharide---protein glycosyltransferase subunit 2 (ribophorin II): RPN2 (103617056); dolichyl-diphosphooligosaccharide---protein glycosyltransferase subunit DDOST/WBP1: DDOST (103614549).
ADP + Orthophosphate <=> ATP + H2O. ATP + H2O <=> ADP + Orthophosphate (R00086, EC 3.6.1.15, 3.6.1.5, 3.6.1.-). Catalysed by adenosinetriphosphatase: ENTPD2 (103625031); apyrase: ENTPD3 (103615820), 103619762, 103619763, ENTPD1 (103624528); nucleoside-triphosphatase: NTPCR (103624159).
Malonyl-[acyl-carrier protein] + Hexadecanoyl-[acp] <=> 3-Oxostearoyl-[acp]. Hexadecanoyl-[acp] + Malonyl-[acyl-carrier protein] <=> 3-Oxostearoyl-[acp] + Acyl-carrier protein + CO2 (R07762, EC 2.3.1.179, 2.3.1.199). Catalysed by 3-oxoacyl-[acyl-carrier-protein] synthase II: OXSM; elongation of very long chain fatty acids protein 6: ELOVL6 (103617335), 103624583.
Octanoyl-[acp] <=> Octanoic acid. Octanoyl-[acp] + H2O <=> Acyl-carrier protein + Octanoic acid (R08157, EC 3.1.2.21). Catalysed by medium-chain acyl-[acyl-carrier-protein] hydrolase: OLAH.
Decanoyl-[acp] <=> Decanoic acid. Decanoyl-[acp] + H2O <=> Acyl-carrier protein + Decanoic acid (R08158, EC 3.1.2.21). Catalysed by medium-chain acyl-[acyl-carrier-protein] hydrolase: OLAH.
Tetradecanoyl-[acp] <=> Tetradecanoic acid. Tetradecanoyl-[acp] + H2O <=> Acyl-carrier protein + Tetradecanoic acid (R08159, EC 3.1.2.14). Catalysed by fatty acid synthase, animal type: FASN.
Hexadecanoyl-[acp] <=> Hexadecanoic acid. Hexadecanoyl-[acp] + H2O <=> Acyl-carrier protein + Hexadecanoic acid (R01706, EC 2.3.1.85). Catalysed by fatty acid synthase, animal type: FASN.
Hexadecanoic acid <=> Palmitoyl-CoA. Palmitoyl-CoA + H2O <=> CoA + Hexadecanoic acid (R01274, EC 3.1.2.2, 3.1.2.22). Catalysed by acyl-coenzyme A thioesterase 1/2/4: 103620768, 103620963, 103620964; palmitoyl-protein thioesterase: PPT1 (103616835); acyl-coenzyme A thioesterase 7: ACOT7 (103616145).
Links Retinyl palmitate and Hexadecanoic acid + Retinol. Retinyl palmitate + H2O <=> Retinol + Hexadecanoic acid (R02368, EC 3.1.1.-). Catalysed by patatin-like phospholipase domain-containing protein 4: PNPLA4 (103617574).
Retinol <=> Retinal. Retinol + NAD+ <=> Retinal + NADH + H+ (R02124, EC 1.1.1.1, 1.1.1.105). Catalysed by S-(hydroxymethyl)glutathione dehydrogenase / alcohol dehydrogenase: 103618309; alcohol dehydrogenase 1/7: 103617310, 103618308; all-trans-retinol dehydrogenase (NAD+): SDR16C5 (103625506), 103625507; dehydrogenase/reductase SDR family member 7C: DHRS7C (103621693).
Retinal <=> beta-Carotene. beta-Carotene + Oxygen <=> 2 Retinal (R00032, EC 1.13.11.63). Catalysed by beta-carotene 15,15'-dioxygenase: BCO1 (103620112).
Retinal <=> Retinoate. Retinal + NAD+ + H2O <=> Retinoate + NADH + H+ (R02123, EC 1.2.1.36). Catalysed by retinal dehydrogenase: ALDH1A1 (103616402), ALDH1A2 (103618683), ALDH1A3 (103619202).
Retinoate <=> all-trans-4-Hydroxyretinoic acid. Retinoate + [Reduced NADPH---hemoprotein reductase] + Oxygen <=> all-trans-4-Hydroxyretinoic acid + [Oxidized NADPH---hemoprotein reductase] + H2O (R08392, EC 1.14.14.1, 1.14.14.-). Catalysed by cytochrome P450 family 2 subfamily C: 103613784, 103624459; cytochrome P450 family 2 subfamily W1: 103615436; cytochrome P450 family 3 subfamily A: 103615418, 103615579; cytochrome P450 family 26 subfamily A: 103624513; cytochrome P450 family 26 subfamily B: 103617752; cytochrome P450 family 26 subfamily C: 103624516.
Retinal <=> Retinoate. Retinal + Oxygen + H2O <=> Retinoate + Hydrogen peroxide (R02125, EC 1.2.3.1). Catalysed by aldehyde oxidase: AOX1 (103612225).
Links Retinyl ester and 11-cis-Retinol. Retinyl ester + H2O <=> 11-cis-Retinol + Fatty acid (R08388, EC 3.1.1.64). Catalysed by retinoid isomerohydrolase / lutein isomerase: RPE65 (103621677).
11-cis-Retinol <=> 11-cis-Retinyl palmitate. Palmitoylphosphatidylcholine + 11-cis-Retinol <=> 11-cis-Retinyl palmitate + 2-Acyl-sn-glycero-3-phosphocholine (R08389, EC 2.3.1.135). Catalysed by phosphatidylcholine-retinol O-acyltransferase: LRAT (103617430).
Retinol <=> Retinal. Retinol + NADP+ <=> Retinal + NADPH + H+ (R08379, EC 1.1.1.300, 1.1.1.-). Catalysed by short-chain dehydrogenase/reductase 3: DHRS3 (103616129); retinol dehydrogenase 8: 103612779, 103624067; retinol dehydrogenase 10: RDH10 (103613577); retinol dehydrogenase 12: 103620982.
